AGORA2 Acinetobacter baumannii AB 2007 09 110 01 7: Others
Organism: Acinetobacter baumannii AB 2007 09 110 01 7
4 reactions and 10 genes.

reaction | equation | compartment | EC | gene rule | PMID
MALDC: Malonate decarboxylase | Malonate + H+ => Acetate + CO2 | cytosol | 4.1.1.89 | B748_RS0114585 and unknown genes and B748_RS0114575 and B748_RS0114565 and B748_RS0114570 and unknown gene | -
PRODTHLOX: NADPH protein-disulfide oxidoreductase | NADP+ + Protein dithiol <=> H+ + NADPH + Protein disulfide | cytosol | - | B748_RS0116490 | -
TCBO: Tricarballylate oxidase | Ubiquinone-8 + Tricarballylate => cis-Aconitate + Ubiquinol-8 | cytosol | - | B748_RS0119265 and B748_RS0119270 | -
TRDOXOX: Peptide-methionine thioredoxin-disulfide S-oxidoreductase | H2O + Peptide-L-methionine + Oxidized thioredoxin <=> Peptide-L-methionine (R)-S-oxide + Reduced thioredoxin | cytosol | - | B748_RS0111285 or B748_RS0108075 or B748_RS0107375 | -

Genes: B748_RS0114585, B748_RS0114575, B748_RS0114565, B748_RS0114570, B748_RS0116490, B748_RS0119265, B748_RS0119270, B748_RS0111285, B748_RS0108075, B748_RS0107375